Pantothenate and CoA biosynthesis - Rhodococcus sp. SGAir0479
KEGG pathway rhsq00770
Organism: Rhodococcus sp. SGAir0479 (Prokaryotes > Bacteria > Actinomycetota > Rhodococcus)
The steps and any description are KEGG's general ones. This genome's genes are matched to them by orthology.
Only part of this genome's gene assignments is listed here.
Class: Metabolism > Metabolism of cofactors and vitamins

## Reactions
3-Methyl-2-oxobutanoic acid => 2-Dehydropantoate. 5,10-Methylenetetrahydrofolate + 3-Methyl-2-oxobutanoic acid + H2O <=> Tetrahydrofolate + 2-Dehydropantoate (R01226, EC 2.1.2.11). Catalysed by 3-methyl-2-oxobutanoate hydroxymethyltransferase: panB (E7742_10180).
Pantetheine 4'-phosphate <=> Dephospho-CoA. ATP + Pantetheine 4'-phosphate <=> Diphosphate + Dephospho-CoA (R03035, EC 2.7.7.3). Catalysed by pantetheine-phosphate adenylyltransferase: coaD (E7742_11675).
CoA + Apo-[acyl-carrier protein] => Acyl-carrier protein + Adenosine 3',5'-bisphosphate. CoA + Apo-[acyl-carrier protein] <=> Adenosine 3',5'-bisphosphate + Acyl-carrier protein (R01625, EC 2.7.8.7). Catalysed by enterobactin synthetase component D / holo-[acyl-carrier protein] synthase: E7742_05420.
Pyruvate => (S)-2-Acetolactate. (S)-2-Acetolactate + CO2 <=> 2 Pyruvate (R00226, EC 2.2.1.6). Catalysed by acetolactate synthase I/III small subunit: ilvN (E7742_11830).
(S)-2-Acetolactate => (R)-2,3-Dihydroxy-3-methylbutanoate. (R)-2,3-Dihydroxy-3-methylbutanoate + NADP+ <=> (S)-2-Acetolactate + NADPH + H+ (R04439, EC 1.1.1.86). Catalysed by ketol-acid reductoisomerase: ilvC (E7742_11825).
(R)-2,3-Dihydroxy-3-methylbutanoate => 3-Methyl-2-oxobutanoic acid. (R)-2,3-Dihydroxy-3-methylbutanoate <=> 3-Methyl-2-oxobutanoic acid + H2O (R04441, EC 4.2.1.9). Catalysed by dihydroxy-acid dehydratase: ilvD (E7742_11845), ilvD (E7742_17005).

## Modules complete in this genome
Valine/isoleucine biosynthesis, pyruvate => valine / 2-oxobutanoate => isoleucine (M00019)
Coenzyme A biosynthesis, pantothenate => CoA (M00120)
